Dermacoccus_nishinomiyaensis (opencobra/cobratoolbox): Glutamate metabolism
Organism: Dermacoccus nishinomiyaensis
9 reactions and 13 genes.

1. glutamate racemase, EC 5.1.1.3
   D-Glutamate <-> L-glutamate(1-)  (cytosol)
   Genes: (g.244937.CDS.1918 or g.244937.CDS.392) or g.244937.CDS.1850

2. 4-aminobutyrate transaminase
   2-Oxoglutarate + 4-Aminobutanoate <-> L-glutamate(1-) + Succinic semialdehyde  (cytosol)
   Genes: g.244937.CDS.2537

3. glutamine synthetase, EC 6.3.1.2
   Ammonium + L-glutamate(1-) + ATP -> H+ + ADP + phosphate + L-glutamine  (cytosol)
   Genes: g.244937.CDS.1298 or g.244937.CDS.1392

4. glutaminase, EC 1.4.1.13, 1.4.7.1, 3.5.1.2
   H2O + L-glutamine -> Ammonium + L-glutamate(1-)  (cytosol)
   Genes: g.244937.CDS.655 or g.244937.CDS.1942

5. glutamate dehydrogenase (NAD), EC 1.4.1.2, 1.4.1.3, 1.4.1.4
   H2O + L-glutamate(1-) + NAD+ -> H+ + Ammonium + 2-Oxoglutarate + NADH  (cytosol)
   Genes: g.244937.CDS.2111

6. glutamate dehydrogenase (NADP), EC 1.4.1.13, 1.4.1.3, 1.4.1.4
   H2O + NADP+ + L-glutamate(1-) <-> H+ + Ammonium + NADPH + 2-Oxoglutarate  (cytosol)
   Genes: g.244937.CDS.313

7. L-Glutamate:NADP+ oxidoreductase (transaminating)
   NADP+ + 2 L-glutamate(1-) <-> H+ + NADPH + 2-Oxoglutarate + L-glutamine  (cytosol)
   Genes: g.244937.CDS.1168 and g.244937.CDS.1306

8. 1-pyrroline-5-carboxylate dehydrogenase, EC 1.2.1.88, 1.5.1.12
   2 H2O + NAD+ + 1-Pyrroline-5-carboxylate -> H+ + L-glutamate(1-) + NADH  (cytosol)
   Genes: g.244937.CDS.2568

9. 1-pyrroline-5-carboxylate dehydrogenase, EC 1.2.1.88, 1.5.1.12
   H2O + NAD+ + L-Glutamate 5-semialdehyde -> 2 H+ + L-glutamate(1-) + NADH  (cytosol)
   Genes: g.244937.CDS.2568

Genes: g.244937.CDS.2537, g.244937.CDS.1298, g.244937.CDS.1392, g.244937.CDS.2111, g.244937.CDS.313, g.244937.CDS.655, g.244937.CDS.1942, g.244937.CDS.1168, g.244937.CDS.1306, g.244937.CDS.1918, g.244937.CDS.392, g.244937.CDS.1850, g.244937.CDS.2568